Ascorbate and aldarate metabolism in Homo sapiens
Subsystem of blankName (saracardoso/Metabolic_Models), a genome-scale metabolic model of Homo sapiens. It holds 11 reactions and 8 genes.

- hydroxide + monodehydroascorbate → dehydroascorbic acid + H2O in the cytosol. MAR06393, no gene assigned. PMID 11160563. Closed in the default model.
- ascorbate + lipoic acid ⇌ dehydroascorbic acid + dihydrolipoate in the cytosol. MAR06394 (EC 1.8.5.-), no gene assigned. PMID 11160563. MetaNetX MNXR103756.
- dehydroascorbic acid + H+ + NADPH → ascorbate + NADP+ in the cytosol. MAR06396, encoded by GLRX2 or GLRX. MetaNetX MNXR97152.
- ascorbate + 2 H+ + 2 O2- → dehydroascorbic acid + 2 H2O2 in the cytosol. MAR08619, no gene assigned. MetaNetX MNXR96044. Closed in the default model.
- dehydroascorbic acid + 2 GSH → ascorbate + GSSG in the cytosol. MAR08620, no gene assigned. KEGG R01108; MetaNetX MNXR100442. Closed in the default model.
- dehydroascorbic acid + H2O → 2,3-diketo-L-gulonate in the cytosol. MAR08621, no gene assigned. KEGG R04785; MetaNetX MNXR97151. Closed in the default model.
- 2,3-diketo-L-gulonate + H2O2 → 2 H+ + oxalate + threonate in the cytosol. MAR08624, no gene assigned. MetaNetX MNXR97691. Closed in the default model.
- D-glucurono-6,3-lactone + H2O → glucuronate + H+ in the endoplasmic reticulum. MAR08345, no gene assigned. MetaNetX MNXR105169. Closed in the default model.
- H2O + L-gulono-1,4-lactone → H+ + L-gulonate in the endoplasmic reticulum. MAR08346, encoded by RGN. Rhea 42519, 42516; KEGG R02933; MetaNetX MNXR100250. Closed in the default model.
- D-glucurono-6,3-lactone + H+ + NADPH → L-gulono-1,4-lactone + NADP+ in the cytosol. MAR08348, no gene assigned. MetaNetX MNXR100269. Closed in the default model.
- D-glucurono-6,3-lactone + 2 H2O + NAD+ → D-glucarate + 3 H+ + NADH in the cytosol. MAR08349 (EC 1.2.1.3), encoded by ALDH3A2 or ALDH2 or ALDH1B1 or ALDH9A1 or ALDH7A1. KEGG R02957; MetaNetX MNXR100148, MNXR95753. Closed in the default model.

Genes: GLRX2, GLRX, RGN, ALDH3A2, ALDH2, ALDH1B1, ALDH9A1, ALDH7A1